# Cardiolipin Biosynthesis CL(a-13:0/i-17:0/i-18:0/i-19:0)[rac] (PW548092)

Organism: Mus musculus
Category: Metabolic
Propagated by homology from PW471283

## Summary
Cardiolipin (CL) is an important component of the inner mitochondrial membrane where it constitutes about 20% of the total lipid composition. It is essential for the optimal function of numerous enzymes that are involved in mitochondrial energy metabolism (Wikipedia). Cardiolipin biosynthesis occurs mainly in the mitochondria, but there also exists an alternative synthesis route for CDP-diacylglycerol that takes place in the endoplasmic reticulum. This second route may supplement this pathway. All membrane-localized enzymes are coloured dark green in the image. First, dihydroxyacetone phosphate (or glycerone phosphate) from glycolysis is used by the cytosolic enzyme glycerol-3-phosphate dehydrogenase [NAD(+)] to synthesize sn-glycerol 3-phosphate. Second, the mitochondrial outer membrane enzyme glycerol-3-phosphate acyltransferase esterifies an acyl-group to the sn-1 position of sn-glycerol 3-phosphate to form 1-acyl-sn-glycerol 3-phosphate (lysophosphatidic acid or LPA). Third, the enzyme 1-acyl-sn-glycerol-3-phosphate acyltransferase converts LPA into phosphatidic acid (PA or 1,2-diacyl-sn-glycerol 3-phosphate) by esterifying an acyl-group to the sn-2 position of the glycerol backbone. PA is then transferred to the inner mitochondrial membrane to continue cardiolipin synthesis. Fourth, magnesium-dependent phosphatidate cytidylyltransferase catalyzes the conversion of PA into CDP-diacylglycerol. Fifth, CDP-diacylglycerol--glycerol-3-phosphate 3-phosphatidyltransferase synthesizes phosphatidylglycerophosphate (PGP). Sixth, phosphatidylglycerophosphatase and protein-tyrosine phosphatase dephosphorylates PGP to form phosphatidylglycerol (PG). Last, cardiolipin synthase catalyzes the synthesis of cardiolipin by transferring a phosphatidyl group from a second CDP-diacylglycerol to PG. It requires a divalent metal cation cofactor.

## Proteins
Glycerol-3-phosphate dehydrogenase [NAD(+)], cytoplasmic (Gpd1, P13707); Glycerol-3-phosphate dehydrogenase [NAD(+)], cytoplasmic (Gpd1, Q5DTS5); 1-Acyl-sn-glycerol-3-phosphate acyltransferase epsilon (Agpat5, Q9D1E8); 1-acyl-sn-glycerol-3-phosphate acyltransferase epsilon (Agpat5, Q8CGN6); Phosphatidate cytidylyltransferase 2 (Cds2, Q99L43); Phosphatidate cytidylyltransferase 2 (Cds2, Q6NSU1); CDP-diacylglycerol--glycerol-3-phosphate 3-phosphatidyltransferase, mitochondrial (Pgs1, Q8BHF7); CDP-diacylglycerol--glycerol-3-phosphate 3-phosphatidyltransferase, mitochondrial (Pgs1, Q8R4R7); Phosphatidylglycerophosphatase and protein-tyrosine phosphatase 1 (Ptpmt1, Q66GT5); Phosphatidylglycerophosphatase and protein-tyrosine phosphatase 1 (Ptpmt1, Q9D622); Glycerol-3-phosphate acyltransferase; Cardiolipin synthase

## Genes in the diagram
Gpam, Crls1

## Metabolites
Anteisotridecanoyl-CoA; CDP-DG(a-13:0/i-17:0); CDP-DG(i-18:0/i-19:0); Coenzyme A; Cytidine monophosphate; Cytidine triphosphate; Dihydroxyacetone phosphate; Glycerol 3-phosphate; Hydrogen Ion; Isoheptadecanoyl-CoA; LysoPA(a-13:0/0:0); NAD; NADH; PA(a-13:0/i-17:0); PG(16:0/16:0); PGP(a-13:0/i-17:0); Phosphate; Pyrophosphate; Water

## Reactions among these elements
1. Dihydroxyacetone phosphate + NADH => Glycerol 3-phosphate + NAD; enzyme: Glycerol-3-phosphate dehydrogenase [NAD(+)], cytoplasmic (Gpd1)
2. Anteisotridecanoyl-CoA + Glycerol 3-phosphate => Coenzyme A + LysoPA(a-13:0/0:0); enzyme: Glycerol-3-phosphate acyltransferase
3. LysoPA(a-13:0/0:0) + Isoheptadecanoyl-CoA => PA(a-13:0/i-17:0) + Coenzyme A; enzyme: 1-Acyl-sn-glycerol-3-phosphate acyltransferase epsilon
4. Cytidine triphosphate + PA(a-13:0/i-17:0) => Pyrophosphate + CDP-DG(a-13:0/i-17:0); enzyme: Phosphatidate cytidylyltransferase 2
5. CDP-DG(a-13:0/i-17:0) + Glycerol 3-phosphate => PGP(a-13:0/i-17:0) + Cytidine monophosphate; enzyme: CDP-diacylglycerol--glycerol-3-phosphate 3-phosphatidyltransferase, mitochondrial